EMBL GEMs Lactobacillus panis DSM 6035: Vitamins and Cofactor Biosynthesis
Organism: Lactobacillus panis DSM 6035
4 reactions and 2 genes.
The model file names no subsystems; reactions are grouped by the subsystem or pathway that their identifiers have in BiGG, VMH, KEGG or MetaCyc, so a group may be only a fragment of its pathway.

reaction | equation | compartment | EC | gene rule | PMID
Hydroxymethylpyrimidine kinase (CTP) | 4-Amino-5-hydroxymethyl-2-methylpyrimidine + CTP -> 4-Amino-2-methyl-5-phosphomethylpyrimidine + CDP + H+ | cytosol | - | WP_053002978.1 | -
Hydroxymethylpyrimidine kinase (UTP) | 4-Amino-5-hydroxymethyl-2-methylpyrimidine + UTP -> 4-Amino-2-methyl-5-phosphomethylpyrimidine + H+ + UDP | cytosol | - | WP_053002978.1 | -
Hydroxymethylpyrimidine kinase (GTP) | 4-Amino-5-hydroxymethyl-2-methylpyrimidine + GTP -> 4-Amino-2-methyl-5-phosphomethylpyrimidine + GDP + H+ | cytosol | - | WP_053002978.1 | -
Phosphopantothenate-cysteine ligase | D-4'-Phosphopantothenate + CTP + L-Cysteine -> N-((R)-4-Phosphopantothenoyl)-L-cysteine + CDP + H+ + Phosphate | cytosol | 6.3.2.5 | WP_047768909.1 | -